SRR9222246.asm1 (Gibbons-Lab/2021_microbiome_course_data): ATP-driven transport
Organism: an organism or community that the file does not name
12 reactions and 18 genes.
The model file names no subsystems; reactions are grouped by the subsystem or pathway that their identifiers have in BiGG, VMH, KEGG or MetaCyc, so a group may be only a fragment of its pathway.

1. L-arginine transport via ABC system (ARGabc), EC 3.6.3.21
   L-Arginine [extracellular space] + ATP [cytosol] + H2O [cytosol] → ADP [cytosol] + L-Arginine [cytosol] + H+ [cytosol] + Phosphate [cytosol]
   Genes: k141_158_68 or k141_18_81 or k141_18_82 or k141_20_10 or k141_20_9 or (k141_139_125 and k141_141_32 and k141_18_83) or (k141_139_131 and k141_20_10 and k141_20_9)

2. L-asparagine transport via ABC system (ASNabc)
   L-Asparagine [extracellular space] + ATP [cytosol] + H2O [cytosol] → ADP [cytosol] + L-Asparagine [cytosol] + H+ [cytosol] + Phosphate [cytosol]
   Genes: k141_158_68 or k141_18_81 or k141_18_82 or k141_20_10 or k141_20_9

3. Glycine transport via ABC system (GLYabc)
   ATP [cytosol] + Glycine [extracellular space] + H2O [cytosol] → ADP [cytosol] + Glycine [cytosol] + H+ [cytosol] + Phosphate [cytosol]
   Genes: k141_158_68 or k141_18_81 or k141_18_82 or k141_20_10 or k141_20_9

4. L-lysine transport via ABC system (LYSabc), EC 3.6.3.21
   ATP [cytosol] + H2O [cytosol] + L-Lysine [extracellular space] → ADP [cytosol] + H+ [cytosol] + L-Lysine [cytosol] + Phosphate [cytosol]
   Genes: k141_158_68 or k141_18_81 or k141_18_82 or k141_20_10 or k141_20_9 or k141_50_18

5. NAabc
   ATP [cytosol] + H2O [cytosol] + Sodium [extracellular space] → ADP [cytosol] + H+ [cytosol] + Sodium [cytosol] + Phosphate [cytosol]
   Genes: k141_35_15 or k141_50_39

6. NO3abc
   ATP [cytosol] + H2O [cytosol] + Nitrate [extracellular space] → ADP [cytosol] + H+ [cytosol] + Nitrate [cytosol] + Phosphate [cytosol]
   Genes: k141_141_63

7. PHEabc
   ATP [cytosol] + H2O [cytosol] + L-Phenylalanine [extracellular space] → ADP [cytosol] + H+ [cytosol] + L-Phenylalanine [cytosol] + Phosphate [cytosol]
   Genes: k141_158_68 or k141_18_81 or k141_18_82 or k141_20_10 or k141_20_9

8. Raffinose transport via ABC system (import) (RAFFabc)
   ATP [cytosol] + H2O [cytosol] + Raffinose [extracellular space] → ADP [cytosol] + H+ [cytosol] + Phosphate [cytosol] + Raffinose [cytosol]
   Genes: k141_18_201

9. L-serine transport via ABC system (SERabc)
   ATP [cytosol] + H2O [cytosol] + L-Serine [extracellular space] → ADP [cytosol] + H+ [cytosol] + Phosphate [cytosol] + L-Serine [cytosol]
   Genes: k141_158_68 or k141_18_81 or k141_18_82 or k141_20_10 or k141_20_9

10. L-threonine transport via ABC system (THRabc)
   ATP [cytosol] + H2O [cytosol] + L-Threonine [extracellular space] → ADP [cytosol] + H+ [cytosol] + Phosphate [cytosol] + L-Threonine [cytosol]
   Genes: k141_158_68 or k141_18_81 or k141_18_82 or k141_20_10 or k141_20_9 or (k141_141_206 and k141_141_207 and k141_141_208 and k141_141_209)

11. TRPabc
   ATP [cytosol] + H2O [cytosol] + L-Tryptophan [extracellular space] → ADP [cytosol] + H+ [cytosol] + Phosphate [cytosol] + L-Tryptophan [cytosol]
   Genes: k141_158_68 or k141_18_81 or k141_18_82 or k141_20_10 or k141_20_9

12. TYRabc
   ATP [cytosol] + H2O [cytosol] + L-Tyrosine [extracellular space] → ADP [cytosol] + H+ [cytosol] + Phosphate [cytosol] + L-Tyrosine [cytosol]
   Genes: k141_158_68 or k141_18_81 or k141_18_82 or k141_20_10 or k141_20_9

Genes: k141_158_68, k141_18_81, k141_18_82, k141_20_10, k141_20_9, k141_139_125, k141_141_32, k141_18_83, k141_139_131, k141_50_18, k141_35_15, k141_50_39, k141_141_63, k141_18_201, k141_141_206, k141_141_207, k141_141_208, k141_141_209